Lactobacillus crispatus strain VMC3 (Tjmoutinho/Lactobacillus): Atrazine degradation
Organism: Lactobacillus crispatus
4 reactions and 3 genes.
The model file names no subsystems; reactions are grouped by the subsystem or pathway that their identifiers have in BiGG, VMH, KEGG or MetaCyc, so a group may be only a fragment of its pathway.

1. rxn04779, EC 3.5.4.-
   H2O + H+ + Cyromazine <=> NH3 + N-Cyclopropylammeline  (cytosol)
   Genes: 47770_._28_._peg_._99

2. rxn04780, EC 3.5.4.-
   H2O + H+ + N-Cyclopropylammeline <=> NH3 + N-Cyclopropylammelide  (cytosol)
   Genes: 47770_._28_._peg_._99

3. rxn04781, EC 3.5.4.-
   H2O + H+ + N-Cyclopropylammelide <=> Cyanuric acid + Cyclopropylamine  (cytosol)
   Genes: 47770_._28_._peg_._99

4. biuret amidohydrolase, EC 3.5.1.84
   H2O + Biuret <=> NH3 + Allophanate  (cytosol)
   Genes: 47770_._28_._peg_._136 or 47770_._28_._peg_._2236